One subsystem of bin39_SPAdes_re-assembly_contigs.fa_assembly.RAST.mdl (vicru93/Community-scale-metabolic-modelling-in-AD), a genome-scale metabolic model of an organism or community that the file does not name: 22 reactions and 10 genes.
The model file names no subsystems; reactions are grouped by the subsystem or pathway that their identifiers have in BiGG, VMH, KEGG or MetaCyc, so a group may be only a fragment of its pathway.

- H+ + Myristoyl-ACP + 1-tetradecanoyl-sn-glycerol 3-phosphate -> ACP + 1,2-ditetradecanoyl-sn-glycerol 3-phosphate in the cytosol. 1-tetradecanoyl-sn-glycerol 3-phosphate O-acyltransferase (n-C14:0) (EC 2.3.1.51), encoded by bin39_SPAdes_re-assembly_contigs.fa_assembly.RAST.CDS.1724_mRNA and bin39_SPAdes_re-assembly_contigs.fa_assembly.RAST.CDS.1724.
- CTP + 1,2-ditetradecanoyl-sn-glycerol 3-phosphate -> PPi + H+ + CDP-1,2-ditetradecanoylglycerol in the cytosol. CDP-diacylglycerol synthetase (n-C14:0) (EC 2.7.7.41), encoded by bin39_SPAdes_re-assembly_contigs.fa_assembly.RAST.CDS.45 and bin39_SPAdes_re-assembly_contigs.fa_assembly.RAST.CDS.45_mRNA.
- CTP + 1,2-ditetradec-7-enoyl-sn-glycerol 3-phosphate -> PPi + H+ + CDP-1,2-ditetradec-7-enoylglycerol in the cytosol. CDP-diacylglycerol synthetase (n-C14:1) (EC 2.7.7.41), encoded by bin39_SPAdes_re-assembly_contigs.fa_assembly.RAST.CDS.45 and bin39_SPAdes_re-assembly_contigs.fa_assembly.RAST.CDS.45_mRNA.
- 2 H+ + phosphatidylserine ditetradecanoyl -> CO2 + phosphatidylethanolamine ditetradecanoyl in the cytosol. Phosphatidylserine decarboxylase (n-C14:0) (EC 4.1.1.65), encoded by bin39_SPAdes_re-assembly_contigs.fa_assembly.RAST.CDS.44_mRNA and bin39_SPAdes_re-assembly_contigs.fa_assembly.RAST.CDS.44.
- CTP + 1,2-dioctadecanoyl-sn-glycerol 3-phosphate -> PPi + H+ + CDP-1,2-dioctadecanoylglycerol in the cytosol. CDP-diacylglycerol synthetase (n-C18:0) (EC 2.7.7.41), encoded by bin39_SPAdes_re-assembly_contigs.fa_assembly.RAST.CDS.45 and bin39_SPAdes_re-assembly_contigs.fa_assembly.RAST.CDS.45_mRNA.
- L-Serine + CDP-1,2-dioctadecanoylglycerol -> CMP + 2 H+ + phosphatidylserine dioctadecanoyl in the cytosol. Phosphatidylserine syntase (n-C18:0) (EC 2.7.8.8), no gene assigned.
- 2 H+ + phosphatidylserine dioctadecanoyl -> CO2 + phosphatidylethanolamine dioctadecanoyl in the cytosol. Phosphatidylserine decarboxylase (n-C18:0) (EC 4.1.1.65), encoded by bin39_SPAdes_re-assembly_contigs.fa_assembly.RAST.CDS.44_mRNA and bin39_SPAdes_re-assembly_contigs.fa_assembly.RAST.CDS.44.
- Glycerol-3-phosphate + CDP-1,2-dioctadecanoylglycerol -> CMP + Phosphatidylglycerophosphate dioctadecanoyl in the cytosol. Phosphatidylglycerol synthase (n-C18:0) (EC 2.7.8.5), no gene assigned.
- Phosphatidylglycerophosphate dioctadecanoyl + H2O -> Phosphate + H+ + Phosphatidylglycerol dioctadecanoyl in the cytosol. phosphatidylglycerol phosphate phosphatase (n-C18:0) (EC 3.1.3.27), no gene assigned.
- CTP + 1,2-didodecanoyl-sn-glycerol 3-phosphate -> PPi + H+ + CDP-1,2-didodecanoylglycerol in the cytosol. CDP-diacylglycerol synthetase (n-C12:0) (EC 2.7.7.41), encoded by bin39_SPAdes_re-assembly_contigs.fa_assembly.RAST.CDS.45 and bin39_SPAdes_re-assembly_contigs.fa_assembly.RAST.CDS.45_mRNA.
- 2 H+ + phosphatidylserine didodecanoyl -> CO2 + phosphatidylethanolamine didodecanoyl in the cytosol. Phosphatidylserine decarboxylase (n-C12:0) (EC 4.1.1.65), encoded by bin39_SPAdes_re-assembly_contigs.fa_assembly.RAST.CDS.44_mRNA and bin39_SPAdes_re-assembly_contigs.fa_assembly.RAST.CDS.44.
- 2 H+ + phosphatidylserine dihexadec-9-enoyl -> CO2 + phosphatidylethanolamine dihexadec-9enoyl in the cytosol. Phosphatidylserine decarboxylase (n-C16:1) (EC 4.1.1.65), encoded by bin39_SPAdes_re-assembly_contigs.fa_assembly.RAST.CDS.44_mRNA and bin39_SPAdes_re-assembly_contigs.fa_assembly.RAST.CDS.44.
- CTP + 1,2-dihexadec-9-enoyl-sn-glycerol 3-phosphate -> PPi + H+ + CDP-1,2-dihexadec-9-enoylglycerol in the cytosol. CDP-diacylglycerol synthetase (n-C16:1) (EC 2.7.7.41), encoded by bin39_SPAdes_re-assembly_contigs.fa_assembly.RAST.CDS.45 and bin39_SPAdes_re-assembly_contigs.fa_assembly.RAST.CDS.45_mRNA.
- H+ + Octadecenoyl-ACP + 1-octadec-11-enoyl-sn-glycerol 3-phosphate -> ACP + 1,2-dioctadec-11-enoyl-sn-glycerol 3-phosphate in the cytosol. 1-octadec-7-enoyl-sn-glycerol 3-phosphate O-acyltransferase (n-C18:1) (EC 2.3.1.51), encoded by bin39_SPAdes_re-assembly_contigs.fa_assembly.RAST.CDS.1724_mRNA and bin39_SPAdes_re-assembly_contigs.fa_assembly.RAST.CDS.1724.
- CTP + 1,2-dioctadec-11-enoyl-sn-glycerol 3-phosphate -> PPi + H+ + CDP-1,2-dioctadec-11-enoylglycerol in the cytosol. CDP-diacylglycerol synthetase (n-C18:1) (EC 2.7.7.41), encoded by bin39_SPAdes_re-assembly_contigs.fa_assembly.RAST.CDS.45 and bin39_SPAdes_re-assembly_contigs.fa_assembly.RAST.CDS.45_mRNA.
- 2 H+ + phosphatidylserine dihexadecanoyl -> CO2 + phosphatidylethanolamine dihexadecanoyl in the cytosol. Phosphatidylserine decarboxylase (n-C16:0) (EC 4.1.1.65), encoded by bin39_SPAdes_re-assembly_contigs.fa_assembly.RAST.CDS.44_mRNA and bin39_SPAdes_re-assembly_contigs.fa_assembly.RAST.CDS.44.
- CTP + 1,2-dihexadecanoyl-sn-glycerol 3-phosphate -> PPi + H+ + CDP-1,2-dihexadecanoylglycerol in the cytosol. CDP-diacylglycerol synthetase (n-C16:0) (EC 2.7.7.41), encoded by bin39_SPAdes_re-assembly_contigs.fa_assembly.RAST.CDS.45 and bin39_SPAdes_re-assembly_contigs.fa_assembly.RAST.CDS.45_mRNA.
- 2 H+ + phosphatidylserine ditetradec-7-enoyl -> CO2 + phosphatidylethanolamine ditetradec-7-enoyl in the cytosol. Phosphatidylserine decarboxylase (n-C14:1) (EC 4.1.1.65), encoded by bin39_SPAdes_re-assembly_contigs.fa_assembly.RAST.CDS.44_mRNA and bin39_SPAdes_re-assembly_contigs.fa_assembly.RAST.CDS.44.
- 2 H+ + phosphatidylserine dioctadec-11-enoyl -> CO2 + phosphatidylethanolamine dioctadec-11-enoyl in the cytosol. Phosphatidylserine decarboxylase (n-C18:1) (EC 4.1.1.65), encoded by bin39_SPAdes_re-assembly_contigs.fa_assembly.RAST.CDS.44_mRNA and bin39_SPAdes_re-assembly_contigs.fa_assembly.RAST.CDS.44.
- NADH + H+ + Acetol <-> NAD + (R)-1,2-Propanediol in the cytosol. aldose reductase (acetol), encoded by bin39_SPAdes_re-assembly_contigs.fa_assembly.RAST.CDS.640_mRNA and bin39_SPAdes_re-assembly_contigs.fa_assembly.RAST.CDS.993_mRNA and bin39_SPAdes_re-assembly_contigs.fa_assembly.RAST.CDS.993 and bin39_SPAdes_re-assembly_contigs.fa_assembly.RAST.CDS.640.
- CMP + 2 H+ + Glycerol-3-phosphate -> H2O + CDPglycerol in the cytosol. CDPglycerol phosphoglycerohydrolase (EC 3.6.1.16), no gene assigned.
- H2O + 1,2-dioctadecanoyl-sn-glycerol 3-phosphate -> Phosphate + H+ + 1,2-Diacyl-sn-glycerol dioctadecanoyl in the cytosol. Phosphatidate phosphatase (n-C18:0) (EC 3.1.3.4), no gene assigned.

Genes: bin39_SPAdes_re-assembly_contigs.fa_assembly.RAST.CDS.1724_mRNA, bin39_SPAdes_re-assembly_contigs.fa_assembly.RAST.CDS.1724, bin39_SPAdes_re-assembly_contigs.fa_assembly.RAST.CDS.45, bin39_SPAdes_re-assembly_contigs.fa_assembly.RAST.CDS.45_mRNA, bin39_SPAdes_re-assembly_contigs.fa_assembly.RAST.CDS.44_mRNA, bin39_SPAdes_re-assembly_contigs.fa_assembly.RAST.CDS.44, bin39_SPAdes_re-assembly_contigs.fa_assembly.RAST.CDS.640_mRNA, bin39_SPAdes_re-assembly_contigs.fa_assembly.RAST.CDS.993_mRNA, bin39_SPAdes_re-assembly_contigs.fa_assembly.RAST.CDS.993, bin39_SPAdes_re-assembly_contigs.fa_assembly.RAST.CDS.640

Subsystem: Glycerophospholipid metabolism